AGORA2 Bacillus cereus Q1: Starch and sucrose metabolism
Organism: Bacillus cereus Q1
21 reactions and 20 genes.

1. Alpha-Amylase, Extracellular (Strch1 -> Strch2)
   8 H2O + starch, structure 1 (1,6-{7[1,4-Glc], 4[1,4-Glc]}) -> 8 D-glucose + starch, structure 2 (1,6-{2[1,4-Glc], [1,4-Glc]})  (extracellular space)
   MetaNetX MNXR95832

2. Oligo-1, 6-Glucosidase (Strch2 ->Strch3), Extracellular
   H2O + starch, structure 2 (1,6-{2[1,4-Glc], [1,4-Glc]}) -> D-glucose + Maltose  (extracellular space)
   MetaNetX MNXR102084

3. Alpha-Amylase, Extracellular (Glygn2 -> Glygn4)
   glycogen, structure 2 (glycogenin-1,6-{7[1,4-Glc], 4[1,4-Glc]}) + 8 H2O -> 8 D-glucose + glycogen, structure 4 (glycogenin-1,6-{2[1,4-Glc], [1,4-Glc]})  (extracellular space)
   MetaNetX MNXR95833

4. Oligo-1, 6-Glucosidase (Glygn4 -> Glygn5), Extracellular
   glycogen, structure 4 (glycogenin-1,6-{2[1,4-Glc], [1,4-Glc]}) + H2O -> D-glucose + glycogen, structure 5 (glycogenin-2[1,4-Glc])  (extracellular space)
   MetaNetX MNXR102083

5. Glucoamylase, Extracellular (Glygn5 -> Malt)
   glycogen, structure 5 (glycogenin-2[1,4-Glc]) + H2O -> Tyr-194 of apo-glycogenin protein (primer for glycogen synthesis) + Maltose  (extracellular space)
   MetaNetX MNXR100033

6. Maltodextrin glucosidase (dextrin), EC 3.2.1.20
   Dextrin + 5 H2O -> 6 D-glucose  (cytosol)
   Genes: BCQ_RS19250 or WP_001044743.1 or WP_000415194.1
   MetaNetX MNXR94314

7. Sucrose:sucrose 1F-beta-D-fructosyltransferase
   2 Sucrose <-> 1F-beta-D-Fructosylsucrose + D-glucose  (cytosol)
   Genes: WP_000658369.1 or WP_000222890.1 or BCQ_RS22790 or BCQ_RS03330

8. glycogen synthase (ADPGlc), EC 2.4.1.21
   ADP alpha-D-glucoside(2-) -> ADP + Glycogen + H+  (cytosol)
   Genes: BCQ_RS23720
   MetaNetX MNXR80378

9. glycogen phosphorylase
   Glycogen + phosphate -> D-Glucose 1-phosphate  (cytosol)
   Genes: WP_000494088.1 or BCQ_RS23715
   MetaNetX MNXR93939

10. 3 phospho D glyceroyl phosphate alpha D glucose 1 phosphate 6 phosphotransferase
   3-Phospho-D-glyceroyl phosphate + D-Glucose 1-phosphate -> 3-Phospho-D-glycerate + Alpha-D-Glucose 1,6-bisphosphate  (cytosol)
   Genes: BCQ_RS22290

11. Glucose-1-phosphate cytidylyltransferase (EC 2.7.7.33)
   CTP + D-Glucose 1-phosphate + H+ <-> CDPglucose + Diphosphate  (cytosol)
   Genes: WP_000648798.1 or BCQ_RS16025
   MetaNetX MNXR71287

12. D Glucose 1 phosphate D glucose 1 phosphate 6 phosphotransferase irreversible
   2 D-Glucose 1-phosphate + H+ -> Alpha-D-Glucose 1,6-bisphosphate + D-glucose  (cytosol)
   Genes: WP_001227485.1

13. Isomaltose 6-alpha-D-glucanohydrolase, EC 3.2.1.10
   H2O + Isomaltose, Brachiose -> 2 D-glucose  (cytosol)
   Genes: BCQ_RS19250 or WP_000415194.1 or WP_001044743.1
   MetaNetX MNXR93734

14. Maltodextrin glucosidase (maltoheptaose), EC 3.2.1.1
   H2O + maltoheptaose -> D-glucose + Maltohexaose  (cytosol)
   Genes: WP_001044743.1 or WP_000415194.1 or BCQ_RS19250
   MetaNetX MNXR94230

15. Maltodextrin glucosidase (maltohexaose), EC 3.2.1.1
   H2O + Maltohexaose -> D-glucose + maltopentaose  (cytosol)
   Genes: WP_000415194.1 or WP_001044743.1 or BCQ_RS19250
   MetaNetX MNXR94229

16. Maltodextrin glucosidase (maltopentaose), EC 3.2.1.1
   H2O + maltopentaose -> D-glucose + Maltotetraose  (cytosol)
   Genes: WP_000415194.1 or WP_001044743.1 or BCQ_RS19250
   MetaNetX MNXR93798

17. Maltodextrin glucosidase (maltotetraose), EC 3.2.1.1
   H2O + Maltotetraose -> D-glucose + maltotriose  (cytosol)
   Genes: WP_001044743.1 or WP_000415194.1 or BCQ_RS19250
   MetaNetX MNXR94228

18. Maltodextrin Glucosidase (Maltotriose), EC 3.2.1.20
   H2O + maltotriose -> D-glucose + Maltose  (cytosol)
   Genes: BCQ_RS19250 or WP_001044743.1 or WP_000415194.1
   MetaNetX MNXR101619

19. Alpha-Glucosidase, EC 3.2.1.20
   H2O + Maltose -> 2 D-glucose  (cytosol)
   Genes: (BCQ_RS19250 or WP_000415194.1 or WP_001044743.1) or BCQ_RS02250
   KEGG R00028; MetaNetX MNXR101350

20. maltose O-acetyltransferase, EC 2.3.1.79
   Acetyl-CoA + Maltose <-> Acetyl-maltose + CoA  (cytosol)
   Genes: (BCQ_RS15930 or WP_000845609.1) or (BCQ_RS12260 or BCQ_RS16605)
   MetaNetX MNXR3392

21. trehalose-6-phosphate hydrolase, EC 3.2.1.93
   H2O + alpha,alpha-Trehalose 6-phosphate -> D-Glucose 6-phosphate + D-glucose  (cytosol)
   Genes: BCQ_RS03505
   MetaNetX MNXR93690